585538.3 (emmamglass/Bacterial_Pathogens_GENRE_Database): Phenylalanine, tyrosine and tryptophan biosynthesis
Organism: Helicobacter pylori 83
19 reactions and 22 genes.
The model file names no subsystems; reactions are grouped by the subsystem or pathway that their identifiers have in BiGG, VMH, KEGG or MetaCyc, so a group may be only a fragment of its pathway.
Identifiers like hpx:HMPREF0462_1265 are KEGG genes, often of other species, which seem to stand in for this genome's matching genes.

- Shikimate + NADP <=> 3-Dehydroshikimate + NADPH + H+ in the cytosol. Shikimate 5-Dehydrogenase (EC 1.1.1.25, 1.1.1.282), encoded by hpx:HMPREF0462_1265.
- 5-Dehydroquinate <=> H2O + 3-Dehydroshikimate in the cytosol. 3-DEHYDROQUINATE-DEHYDRATASE-RXN (EC 4.2.1.10), encoded by hpx:HMPREF0462_0468.
- Pretyrosine + Oxaloacetate <=> Prephenate + L-Aspartate in the cytosol. L-arogenate:2-oxoglutarate aminotransferase (EC 2.6.1.57, 2.6.1.78), encoded by mdv:C5Q96_00430.
- H+ + Prephenate => H2O + CO2 + Phenylpyruvate in the cytosol. Prephenate Dehydratase (EC 4.2.1.51, 4.2.1.91), encoded by ipo:Ilyop_1568 or lri:NCTC12151_00836.
- NAD + Prephenate => NADH + CO2 + p-hydroxyphenylpyruvate in the cytosol. Prephenate Dehydrogenase (EC 1.3.1.12), encoded by hpx:HMPREF0462_0027.
- H2O + Phosphoenolpyruvate + D-Erythrose4-phosphate => Phosphate + DAHP in the cytosol. Dahpsyn-Rxn.N (EC 2.5.1.54, 4.1.2.15), encoded by hpx:HMPREF0462_0188.
- DAHP => 5-Dehydroquinate + Phosphate in the cytosol. 3-Dehydroquinate-Synthase-Rxn.D (EC 4.2.3.4), encoded by hpx:HMPREF0462_0336.
- H+ + Pretyrosine => H2O + CO2 + L-Phenylalanine in the cytosol. L-Arogenate hydro-lyase (decarboxylating) (EC 4.2.1.51, 4.2.1.91), encoded by ipo:Ilyop_1568 or lri:NCTC12151_00836.
- ATP + Shikimate <=> ADP + H+ + 3-phosphoshikimate in the cytosol. ATP:shikimate 3-phosphotransferase (EC 2.7.1.71), encoded by hpt:HPSAT_00755.
- Phosphoenolpyruvate + 3-phosphoshikimate => Phosphate + 5-O--1-Carboxyvinyl-3-phosphoshikimate in the cytosol. 3-Phosphoshikimate 1-Carboxyvinyltransferase (EC 2.5.1.19), encoded by rar:RIA_1481 or hpx:HMPREF0462_1067.
- 5-O--1-Carboxyvinyl-3-phosphoshikimate => Phosphate + Chorismate in the cytosol. Chorismate Synthase (EC 4.2.3.5), encoded by hpx:HMPREF0462_0722.
- L-Glutamine + Chorismate => Pyruvate + L-Glutamate + H+ + Anthranilate in the cytosol. ANS (EC 4.1.3.27), encoded by hpx:HMPREF0462_1298 or hps:HPSH_06640 or hpx:HMPREF0462_1297.
- Anthranilate + PRPP => N-5-phosphoribosyl-anthranilate + PPi + H+ in the cytosol. ANPRT (EC 2.4.2.18), encoded by hpx:HMPREF0462_1296 or daa:AKL17_1428.
- N-5-phosphoribosyl-anthranilate <=> 1-(2-carboxyphenylamino)-1-deoxyribulose 5-phosphate in the cytosol. Pra Isomerase (EC 5.3.1.24), encoded by hpx:HMPREF0462_1295.
- 1-(2-carboxyphenylamino)-1-deoxyribulose 5-phosphate + H+ => Indoleglycerol phosphate + H2O + CO2 in the cytosol. 1-(2-Carboxyphenylamino)-1-deoxy-D-ribulose-5-phosphate (EC 4.1.1.48), encoded by hpx:HMPREF0462_0329 or hpx:HMPREF0462_1295.
- Indoleglycerol phosphate <=> indol + Glyceraldehyde3-phosphate in the cytosol. (1S,2R)-1-C-(Indol-3-Yl)Glycerol 3-Phosphate D-Glyceraldehyde-3-Phosphate-Lyase (EC 4.1.2.8, 4.2.1.20), encoded by hpx:HMPREF0462_1293 or hpx:HMPREF0462_1294.
- L-Serine + indol => H2O + L-Tryptophan in the cytosol. L-Serine hydro-lyase (adding indoleglycerol-phosphate) (EC 4.2.1.122, 4.2.1.20), encoded by hpx:HMPREF0462_1293 or hpx:HMPREF0462_1294.
- NH3 + Chorismate => H2O + Pyruvate + H+ + Anthranilate in the cytosol. Chorismate Pyruvate-Lyase (Amino-Accepting; Anthranilate-Forming) (EC 4.1.3.27), encoded by hpx:HMPREF0462_1298 or hps:HPSH_06640 or hpx:HMPREF0462_1297.
- Chorismate => Prephenate in the cytosol. Chorismate Mutase (EC 5.4.99.5), encoded by hpx:HMPREF0462_0348.